bin25_SPAdes_re-assembly_contigs.fa_assembly.RAST.mdl (vicru93/Community-scale-metabolic-modelling-in-AD): Murein Recycling
Organism: an organism or community that the file does not name
7 reactions and 6 genes.
The model file names no subsystems; reactions are grouped by the subsystem or pathway that their identifiers have in BiGG, VMH, KEGG or MetaCyc, so a group may be only a fragment of its pathway.

1. murein D,D-endopeptidase (murein4px4p) (periplasm)
   H2O + two disacharide linked murein units, tetrapeptide corsslinked tetrapeptide (A2pm->D-ala) (middle of chain) ⇌ two linked disacharide tetrapeptide murein units (uncrosslinked, middle of chain)  (cytosol)
   Genes: bin25_SPAdes_re-assembly_contigs.fa_assembly.RAST.CDS.1379_mRNA and bin25_SPAdes_re-assembly_contigs.fa_assembly.RAST.CDS.1379

2. N-Acetyl-D-glucosamine(anhydrous)N-Acetylmuramyl-tetrapeptide beta -1,4-N-acetylglucosaminidase
   H2O + N-Acetyl-D-glucosamine(anhydrous)N-Acetylmuramyl-tetrapeptide ⇌ N-Acetyl-D-glucosamine + 1,6-anhydrous-N-Acetylmuramyl-tetrapeptide  (cytosol)
   Genes: bin25_SPAdes_re-assembly_contigs.fa_assembly.RAST.CDS.392 and bin25_SPAdes_re-assembly_contigs.fa_assembly.RAST.CDS.392_mRNA

3. anhydrous-N-Acetylmuramyl-tetrapeptide amidase
   H2O + 1,6-anhydrous-N-Acetylmuramyl-tetrapeptide ⇌ L-alanine-D-glutamate-meso-2,6-diaminoheptanedioate-D-alanine + 1,6-anhydrous-N-Acetylmuramate  (cytosol)
   Genes: bin25_SPAdes_re-assembly_contigs.fa_assembly.RAST.CDS.2185 and bin25_SPAdes_re-assembly_contigs.fa_assembly.RAST.CDS.2185_mRNA

4. N-Acetyl-D-glucosamine(anhydrous)N-Acetylmuramyl-tetrapeptide amidase
   H2O + N-Acetyl-D-glucosamine(anhydrous)N-Acetylmuramyl-tetrapeptide ⇌ L-alanine-D-glutamate-meso-2,6-diaminoheptanedioate-D-alanine + N-Acetyl-D-glucosamine(anhydrous)N-Acetylmuramic acid  (cytosol)
   Genes: bin25_SPAdes_re-assembly_contigs.fa_assembly.RAST.CDS.2185 and bin25_SPAdes_re-assembly_contigs.fa_assembly.RAST.CDS.2185_mRNA

5. N-Acetyl-D-glucosamine(anhydrous)N-Acetylmuramyl-tripeptide amidase
   H2O + N-Acetyl-D-glucosamine(anhydrous)N-Acetylmuramyl-tripeptide ⇌ L-alanine-D-glutamate-meso-2,6-diaminoheptanedioate + N-Acetyl-D-glucosamine(anhydrous)N-Acetylmuramic acid  (cytosol)
   Genes: bin25_SPAdes_re-assembly_contigs.fa_assembly.RAST.CDS.2185 and bin25_SPAdes_re-assembly_contigs.fa_assembly.RAST.CDS.2185_mRNA

6. anhydrous-N-Acetylmuramyl-tripeptide amidase
   H2O + 1,6-anhydrous-N-Acetylmuramyl-tripeptide ⇌ L-alanine-D-glutamate-meso-2,6-diaminoheptanedioate + 1,6-anhydrous-N-Acetylmuramate  (cytosol)
   Genes: bin25_SPAdes_re-assembly_contigs.fa_assembly.RAST.CDS.2185 and bin25_SPAdes_re-assembly_contigs.fa_assembly.RAST.CDS.2185_mRNA

7. murein D,D-endopeptidase (murein4px4px4p) (periplasm)
   H2O + three disacharide linked murein units (tetrapeptide crosslinked tetrapeptide (A2pm->D-ala) & tetrapeptide corsslinked tetrapeptide (A2pm->D-ala)) (middle of chain) ⇌ three disacharide linked murein units (tetrapeptide crosslinked tetrapeptide (A2pm->D-ala), one uncrosslinked tetrapaptide) (middle of chain)  (cytosol)
   Genes: bin25_SPAdes_re-assembly_contigs.fa_assembly.RAST.CDS.1379_mRNA and bin25_SPAdes_re-assembly_contigs.fa_assembly.RAST.CDS.1379

Genes: bin25_SPAdes_re-assembly_contigs.fa_assembly.RAST.CDS.1379_mRNA, bin25_SPAdes_re-assembly_contigs.fa_assembly.RAST.CDS.1379, bin25_SPAdes_re-assembly_contigs.fa_assembly.RAST.CDS.392, bin25_SPAdes_re-assembly_contigs.fa_assembly.RAST.CDS.392_mRNA, bin25_SPAdes_re-assembly_contigs.fa_assembly.RAST.CDS.2185, bin25_SPAdes_re-assembly_contigs.fa_assembly.RAST.CDS.2185_mRNA